Path2Models BMID000000142252: Reactions with no subsystem
Organism: Stenotrophomonas maltophilia D457
22 reactions and 40 genes.

reaction | equation | compartment | EC | gene rule | PMID
MNXR56677_i: succinate:acceptor oxidoreductase | AH2 + fumarate(2-) <=> succinate(2-) + an oxidized electron acceptor | intracellular | 1.3.99.1 | SMD_1732 or SMD_1733 or SMD_1734 or SMD_1735 | -
MNXR15065_i: R02508 | H(+) + succinate(2-) + cystathionine <=> L-cysteine zwitterion + O-succinyl-L-homoserinate(1-) | intracellular | 2.5.1.48 | SMD_3202 | -
MNXR15807_i: O3-acetyl-L-serine:thiosulfate 2-amino-2-carboxyethyltransferase (reducing, L-cysteine-forming) | H(+) + thioredoxin + trioxidosulfanidosulfate(1-) + O-acetyl-L-serine zwitterion <=> thioredoxin disulfide + acetate + L-cysteine zwitterion + HSO(3)(-) | intracellular | 2.5.1.47, 2.5.1.49, 4.2.99.8 | SMD_3397 or SMD_3681 | -
MNXR1171_i: citrate oxaloacetate-lyase (forming acetate from the pro-S carboxymethyl group of citrate) | citrate <=> acetate + oxaloacetate | intracellular | 4.1.3.6 | SMD_3438 | -
MNXR15207_i: 2-Propyn-1-al:NAD+ oxidoreductase | H2O + prop-2-ynal + NAD(+) <=> 2 H(+) + NADH(2-) + propynoate | intracellular | 1.2.1.3 | SMD_1919 | -
MNXR4132_i: pyruvate:NAD+ 2-oxidoreductase (CoA-acetylating) | CoA + pyruvate + NAD(+) <=> NADH(2-) + CO(2) + acetyl-CoA(4-) | intracellular | 1.2.1.-, 1.2.1.51, 1.2.4.1, 1.8.1.4, 2.3.1.12 | SMD_0412 or SMD_1685 or SMD_2776 or SMD_3708 or SMD_3709 or SMD_3930 or SMD_3931 or SMD_3933 | -
MNXR48676_i: Acetyl-CoA:carbon-dioxide ligase (ADP-forming) | acetyl-CoA(4-) + Carboxybiotin-carboxyl-carrier protein <=> malonyl-CoA(5-) + Holo-[carboxylase] | intracellular | 6.4.1.2 | SMD_1321 or SMD_2989 or SMD_3834 or SMD_3835 | -
MNXR48675_i: biotin-carboxyl-carrier-protein:carbon-dioxide ligase (ADP-forming) | ATP + bicarbonate + Holo-[carboxylase] <=> Carboxybiotin-carboxyl-carrier protein + ADP + phosphate | intracellular | 6.3.4.14 | SMD_3835 or SMD_1321 or SMD_2989 or SMD_3834 | -
MNXR48459_i: 3-methyl-2-oxobutanoate:[dihydrolipoyllysine-residue (2-methylpropanoyl)transferase] lipoyllysine 2-oxidoreductase (decarboxylating, acceptor-2-methylpropanoylating) | H(+) + 3-methyl-2-oxobutanoate + Enzyme N6-(lipoyl)lysine <=> CO(2) + [Dihydrolipoyllysine-residue (2-methylpropanoyl)transferase] S-(2-methylpropanoyl)dihydrolipoyllysine | intracellular | 1.2.4.4 | SMD_2785 | -
MNXR48658_i: (S)-3-Methyl-2-oxopentanoate:[dihydrolipoyllysine-residue (2-methylpropanoyl)transferase] lipoyllysine 2-oxidoreductase (decarboxylating, acceptor-2-methylpropanoylating) | H(+) + (S)-3-methyl-2-oxovalerate + Enzyme N6-(lipoyl)lysine <=> CO(2) + [Dihydrolipoyllysine-residue (2-methylpropanoyl)transferase] S-(2-methylbutanoyl)dihydrolipoyllysine | intracellular | 1.2.4.4 | SMD_2785 | -
MNXR48460_i: 4-methyl-2-oxopentanoate:[dihydrolipoyllysine-residue (2-methylpropanoyl)transferase] lipoyllysine 2-oxidoreductase (decarboxylating, acceptor-2-methylpropanoylating) | H(+) + 4-methyl-2-oxopentanoate + Enzyme N6-(lipoyl)lysine <=> CO(2) + [Dihydrolipoyllysine-residue (2-methylpropanoyl)transferase] S-(3-methylbutanoyl)dihydrolipoyllysine | intracellular | 1.2.4.4 | SMD_2785 | -
MNXR595_i: 2-Oxoglutarate dehydrogenase complex | CoA + 2-oxoglutarate + NAD(+) <=> NADH(2-) + CO(2) + succinyl-CoA(5-) | intracellular | 1.2.1.52, 1.2.4.2, 1.8.1.4, 2.3.1.61 | SMD_2774 or SMD_2775 or SMD_2776 or SMD_3708 | -
MNXR48458_i: 2-oxoglutarate:[dihydrolipoyllysine-residue succinyltransferase]-lipoyllysine 2-oxidoreductase (decarboxylating, acceptor-succinylating) | 2 H(+) + 2-oxoglutarate + Enzyme N6-(lipoyl)lysine <=> CO(2) + [Dihydrolipoyllysine-residue succinyltransferase] S-succinyldihydrolipoyllysine | intracellular | 1.2.4.2 | SMD_2774 or SMD_2775 or SMD_2776 or SMD_3708 | -
MNXR55423_i: R09094 | H(+) + formate <=> CO(2) + H2 | intracellular | - | SMD_3446 or SMD_3447 or SMD_3448 | -
MNXR5662_i: RXN-13158.c | NAD(+) + (2R,3S)-3-isopropylmalate(2-) <=> NADH(2-) + CO(2) + 4-methyl-2-oxopentanoate | intracellular | 1.1.1.85 | SMD_3524 | -
MNXR56370_i: 2-Acetolactate pyruvate-lyase (carboxylating) | pyruvate + 2-Hydroxyethyl-ThPP <=> H(+) + 2-acetyllactate + Thiamine diphosphate | intracellular | 2.2.1.6 | SMD_2012 or SMD_3517 or SMD_3518 | -
MNXR4427_i: methanol:hydrogen-peroxide oxidoreductase | 2 H2O + formaldehyde <=> methanol + hydrogen peroxide | intracellular | 1.11.1.21, 1.11.1.6, 1.11.1.7 | SMD_0296 or SMD_1237 or SMD_3157 | -
MNXR30608_i: citrate hydroxymutase | isocitrate(3-) <=> citrate | intracellular | 4.2.1.3 | SMD_2022 or SMD_2025 or SMD_3180 | -
MNXR6217_i: 3-isopropylmalate dehydratase | (2S)-2-isopropylmalate(2-) <=> (2R,3S)-3-isopropylmalate(2-) | intracellular | 4.2.1.33 | SMD_3522 or SMD_3523 | -
BIOMASS_REACTION | glycine + L-tyrosine zwitterion + L-aspartate(1-) + L-lysinium(1+) + L-threonine zwitterion + L-isoleucine zwitterion + L-leucine zwitterion + L-valine zwitterion + L-argininium(1+) + L-asparagine zwitterion + glutamate(1-) + L-glutamine zwitterion + L-proline + L-histidine zwitterion + L-alanine zwitterion + L-serine + L-cysteine zwitterion + L-methionine zwitterion + L-phenylalanine + L-tryptophan zwitterion + AMP + GMP(3-) + CMP + UMP(2-) + dAMP + dGMP(2-) + dCMP(2-) + dTMP + glycogen + ATP => ADP + phosphate + biomass | biomass | - | - | -
MNXR17319_i: R07465 | 2-iminoacetate + C15815 + L-tyrosine zwitterion <=> 4-methyl-5-(2-phosphonatooxyethyl)thiazole(2-) | intracellular | - | SMD_3378 | -
MNXR17318_i: R07464 | 4-methyl-5-(2-phosphonatooxyethyl)thiazole(2-) <=> C15815 + 1-deoxy-D-xylulose 5-phosphate(2-) + L-tyrosine zwitterion | intracellular | - | SMD_3378 | -

Genes: SMD_1732, SMD_1733, SMD_1734, SMD_1735, SMD_3835, SMD_1321, SMD_2989, SMD_3834, SMD_3397, SMD_3681, SMD_1919, SMD_2012, SMD_3517, SMD_3518, SMD_0296, SMD_1237, SMD_3157, SMD_3378, SMD_3202, SMD_2785, SMD_2022, SMD_2025, SMD_3180, SMD_0412, SMD_1685, SMD_2776, SMD_3708, SMD_3709, SMD_3930, SMD_3931, SMD_3933, SMD_2774, SMD_2775, SMD_3438, SMD_3446, SMD_3447, SMD_3448, SMD_3524, SMD_3522, SMD_3523